Achromobacter xylosoxidans DC32_G1318 (cristalzucsd/Achromobacter_xylosoxidans): Murein Recycling
Organism: Achromobacter xylosoxidans
32 reactions and 25 genes.
The model file names no subsystems; reactions are grouped by the subsystem or pathway that their identifiers have in BiGG, VMH, KEGG or MetaCyc, so a group may be only a fragment of its pathway.

1. Murein D,D-endopeptidase (murein5px4p) (periplasm)
   H2O + Two disacharide linked murein units, pentapeptide crosslinked tetrapeptide (A2pm->D-ala) (middle of chain) => Two linked disacharide pentapeptide and tetrapeptide murein units (uncrosslinked, middle of chain)  (periplasm)
   Genes: fig|85698.284.peg.2281 or fig|85698.284.peg.1334 or fig|85698.284.peg.4579 or fig|85698.284.peg.6034

2. Murein D,D-endopeptidase (murein4px4px4p) (periplasm)
   H2O + Three disacharide linked murein units (tetrapeptide crosslinked tetrapeptide (A2pm->D-ala) & tetrapeptide corsslinked tetrapeptide (A2pm->D-ala)) (middle of chain) => Three disacharide linked murein units (tetrapeptide crosslinked tetrapeptide (A2pm->D-ala), one uncrosslinked tetrapaptide) (middle of chain)  (periplasm)
   Genes: fig|85698.284.peg.2281 or fig|85698.284.peg.1334 or fig|85698.284.peg.4579 or fig|85698.284.peg.6034

3. Murein lytic transglycosylase (murein4px4p4p) (periplasm)
   Three disacharide linked murein units (tetrapeptide crosslinked tetrapeptide (A2pm->D-ala), one uncrosslinked tetrapaptide) (middle of chain) => N-Acetyl-D-glucosamine(anhydrous)N-Acetylmuramyl-tetrapeptide + Two disacharide linked murein units, tetrapeptide corsslinked tetrapeptide (A2pm->D-ala) (middle of chain)  (periplasm)
   Genes: fig|85698.284.peg.5348 or fig|85698.284.peg.2103 or fig|85698.284.peg.4433 or fig|85698.284.peg.5497

4. GlcNAc-anhMurNAc tetrapeptide transport in via proton symport (periplasm)
   H+ [periplasm] + N-Acetyl-D-glucosamine(anhydrous)N-Acetylmuramyl-tetrapeptide [periplasm] => H+ [cytoplasm] + N-Acetyl-D-glucosamine(anhydrous)N-Acetylmuramyl-tetrapeptide [cytoplasm]
   Genes: fig|85698.284.peg.5622

5. N-Acetyl-D-glucosamine(anhydrous)N-Acetylmuramyl-tetrapeptide L,D-carboxypeptidase
   N-Acetyl-D-glucosamine(anhydrous)N-Acetylmuramyl-tetrapeptide + H2O => N-Acetyl-D-glucosamine(anhydrous)N-Acetylmuramyl-tripeptide + D-Alanine  (cytoplasm)
   Genes: fig|85698.284.peg.2205

6. N-Acetyl-D-glucosamine(anhydrous)N-Acetylmuramyl-tripeptide beta -1,4-N-acetylglucosaminidase
   N-Acetyl-D-glucosamine(anhydrous)N-Acetylmuramyl-tripeptide + H2O => 1,6-anhydrous-N-Acetylmuramyl-tripeptide + N-Acetyl-D-glucosamine  (cytoplasm)
   Genes: fig|85698.284.peg.4061

7. Anhydrous-N-Acetylmuramyl-tripeptide amidase
   1,6-anhydrous-N-Acetylmuramyl-tripeptide + H2O => 1,6-anhydrous-N-Acetylmuramate + L-alanine-D-glutamate-meso-2,6-diaminoheptanedioate  (cytoplasm)
   Genes: fig|85698.284.peg.604

8. L-alanyl-gamma-D-glutamyl-meso-diaminopimelate hydrolase
   H2O + L-alanine-D-glutamate-meso-2,6-diaminoheptanedioate => Meso-2,6-Diaminoheptanedioate + L-alanine-D-glutamate  (cytoplasm)
   Genes: fig|85698.284.peg.2585

9. UDP-N-acetylmuramate:L-alanyl-gamma-D-glutamyl-meso-diaminopimelate ligase
   UDP-N-acetylmuramate + ATP + L-alanine-D-glutamate-meso-2,6-diaminoheptanedioate => H+ + ADP + Phosphate + UDP-N-acetylmuramoyl-L-alanyl-D-gamma-glutamyl-meso-2,6-diaminopimelate  (cytoplasm)
   Genes: fig|85698.284.peg.5465

10. 1,6-anhydrous-N-Acetylmuramate kinase
   ATP + H2O + 1,6-anhydrous-N-Acetylmuramate => H+ + N-acetylmuramate 6-phosphate + ADP  (cytoplasm)
   Genes: fig|85698.284.peg.5420

11. N-Acetyl-D-glucosamine(anhydrous)N-Acetylmuramyl-tripeptide amidase
   N-Acetyl-D-glucosamine(anhydrous)N-Acetylmuramyl-tripeptide + H2O => N-Acetyl-D-glucosamine(anhydrous)N-Acetylmuramic acid + L-alanine-D-glutamate-meso-2,6-diaminoheptanedioate  (cytoplasm)
   Genes: fig|85698.284.peg.604

12. N-Acetyl-D-glucosamine(anhydrous)N-Acetylmuramyl beta -1,4-N-acetylglucosaminidase
   N-Acetyl-D-glucosamine(anhydrous)N-Acetylmuramic acid + H2O => N-Acetyl-D-glucosamine + 1,6-anhydrous-N-Acetylmuramate  (cytoplasm)
   Genes: fig|85698.284.peg.4061

13. N-Acetyl-D-glucosamine(anhydrous)N-Acetylmuramyl-tetrapeptide beta -1,4-N-acetylglucosaminidase
   N-Acetyl-D-glucosamine(anhydrous)N-Acetylmuramyl-tetrapeptide + H2O => N-Acetyl-D-glucosamine + 1,6-anhydrous-N-Acetylmuramyl-tetrapeptide  (cytoplasm)
   Genes: fig|85698.284.peg.4061

14. Anhydrous-N-Acetylmuramyl-tetrapeptide L,D-carboxypeptidase
   1,6-anhydrous-N-Acetylmuramyl-tetrapeptide + H2O => 1,6-anhydrous-N-Acetylmuramyl-tripeptide + D-Alanine  (cytoplasm)
   Genes: fig|85698.284.peg.2205

15. Anhydrous-N-Acetylmuramyl-tetrapeptide amidase
   1,6-anhydrous-N-Acetylmuramyl-tetrapeptide + H2O => L-alanine-D-glutamate-meso-2,6-diaminoheptanedioate-D-alanine + 1,6-anhydrous-N-Acetylmuramate  (cytoplasm)
   Genes: fig|85698.284.peg.604

16. Tetrapeptide L,D-carboxypeptidase
   L-alanine-D-glutamate-meso-2,6-diaminoheptanedioate-D-alanine + H2O => D-Alanine + L-alanine-D-glutamate-meso-2,6-diaminoheptanedioate  (cytoplasm)
   Genes: fig|85698.284.peg.2205

17. UDP-N-acetylmuramate:L-alanyl-gamma-D-glutamyl-meso-diaminopimelate-D-alanine ligase
   UDP-N-acetylmuramate + ATP + L-alanine-D-glutamate-meso-2,6-diaminoheptanedioate-D-alanine => H+ + ADP + Phosphate + UDP-N-acetylmuramoyl-L-alanyl-D-gamma-glutamyl-meso-2,6-diaminopimelate-D-alanine  (cytoplasm)
   Genes: fig|85698.284.peg.5465

18. UDP-N-acetylmuramoyl-L-alanyl-D-gamma-glutamyl-meso-2,6-diaminopimelate-D-alanine L,D-carboxypeptidase
   UDP-N-acetylmuramoyl-L-alanyl-D-gamma-glutamyl-meso-2,6-diaminopimelate-D-alanine + H2O => UDP-N-acetylmuramoyl-L-alanyl-D-gamma-glutamyl-meso-2,6-diaminopimelate + D-Alanine  (cytoplasm)
   Genes: fig|85698.284.peg.2205

19. N-Acetyl-D-glucosamine(anhydrous)N-Acetylmuramyl-tetrapeptide amidase
   N-Acetyl-D-glucosamine(anhydrous)N-Acetylmuramyl-tetrapeptide + H2O => L-alanine-D-glutamate-meso-2,6-diaminoheptanedioate-D-alanine + N-Acetyl-D-glucosamine(anhydrous)N-Acetylmuramic acid  (cytoplasm)
   Genes: fig|85698.284.peg.604

20. N-Acetyl-D-glucosamine(anhydrous)N-Acetylmuramyl-tetrapeptide amidase (periplasm)
   H2O + N-Acetyl-D-glucosamine(anhydrous)N-Acetylmuramyl-tetrapeptide => L-alanine-D-glutamate-meso-2,6-diaminoheptanedioate-D-alanine + N-Acetyl-D-glucosamine(anhydrous)N-Acetylmuramic acid  (periplasm)
   Genes: fig|85698.284.peg.5143 or fig|85698.284.peg.4615 or fig|85698.284.peg.274

21. Tetrapeptide L,D-carboxypeptidase (periplasm)
   H2O + L-alanine-D-glutamate-meso-2,6-diaminoheptanedioate-D-alanine => L-alanine-D-glutamate-meso-2,6-diaminoheptanedioate + D-Alanine  (periplasm)
   Genes: fig|85698.284.peg.4579

22. Tripeptide (LalaDgluMdap) transport via ABC system (periplasm)
   L-alanine-D-glutamate-meso-2,6-diaminoheptanedioate [periplasm] + ATP [cytoplasm] + H2O [cytoplasm] => H+ [cytoplasm] + ADP [cytoplasm] + Phosphate [cytoplasm] + L-alanine-D-glutamate-meso-2,6-diaminoheptanedioate [cytoplasm]
   Genes: (fig|85698.284.peg.1962 and fig|85698.284.peg.1961) or fig|85698.284.peg.4006 or (fig|85698.284.peg.1960 and fig|85698.284.peg.2488 and fig|85698.284.peg.1617)

23. GlcNAc-anhMurNAc transport in via proton symport (periplasm)
   H+ [periplasm] + N-Acetyl-D-glucosamine(anhydrous)N-Acetylmuramic acid [periplasm] => H+ [cytoplasm] + N-Acetyl-D-glucosamine(anhydrous)N-Acetylmuramic acid [cytoplasm]
   Genes: fig|85698.284.peg.5622

24. N-Acetyl-D-glucosamine(anhydrous)N-Acetylmuramyl-tetrapeptide L,D-carboxypeptidase (periplasmic)
   H2O + N-Acetyl-D-glucosamine(anhydrous)N-Acetylmuramyl-tetrapeptide => N-Acetyl-D-glucosamine(anhydrous)N-Acetylmuramyl-tripeptide + D-Alanine  (periplasm)
   Genes: fig|85698.284.peg.4579

25. GlcNAc-anhMurNAc tripeptide transport in via proton symport (periplasm)
   H+ [periplasm] + N-Acetyl-D-glucosamine(anhydrous)N-Acetylmuramyl-tripeptide [periplasm] => H+ [cytoplasm] + N-Acetyl-D-glucosamine(anhydrous)N-Acetylmuramyl-tripeptide [cytoplasm]
   Genes: fig|85698.284.peg.5622

26. N-Acetyl-D-glucosamine(anhydrous)N-Acetylmuramyl-tripeptide amidase (periplasm)
   H2O + N-Acetyl-D-glucosamine(anhydrous)N-Acetylmuramyl-tripeptide => L-alanine-D-glutamate-meso-2,6-diaminoheptanedioate + N-Acetyl-D-glucosamine(anhydrous)N-Acetylmuramic acid  (periplasm)
   Genes: fig|85698.284.peg.5143 or fig|85698.284.peg.4615 or fig|85698.284.peg.274

27. Murein D,D-endopeptidase (murein4px4p) (periplasm)
   H2O + Two disacharide linked murein units, tetrapeptide corsslinked tetrapeptide (A2pm->D-ala) (middle of chain) => Two linked disacharide tetrapeptide murein units (uncrosslinked, middle of chain)  (periplasm)
   Genes: fig|85698.284.peg.4579 or fig|85698.284.peg.2281 or fig|85698.284.peg.1334 or fig|85698.284.peg.5419

28. Murein lytic transglycosylase (murein4p4p) (periplasm)
   Two linked disacharide tetrapeptide murein units (uncrosslinked, middle of chain) => 2 N-Acetyl-D-glucosamine(anhydrous)N-Acetylmuramyl-tetrapeptide  (periplasm)
   Genes: fig|85698.284.peg.5348 or fig|85698.284.peg.2103 or fig|85698.284.peg.4433 or fig|85698.284.peg.5497

29. Murein D,D-endopeptidase (murein3px4p) (periplasm)
   Two disacharide linked murein units, tripeptide crosslinked tetrapeptide (A2pm->D-ala) (middle of chain) + H2O => Two linked disacharide tetrapeptide and tripeptide murein units (uncrosslinked, middle of chain)  (periplasm)
   Genes: fig|85698.284.peg.4579 or fig|85698.284.peg.2281 or fig|85698.284.peg.1334 or fig|85698.284.peg.5419

30. Murein lytic transglycosylase (murein4p3p) (periplasm)
   Two linked disacharide tetrapeptide and tripeptide murein units (uncrosslinked, middle of chain) => N-Acetyl-D-glucosamine(anhydrous)N-Acetylmuramyl-tetrapeptide + N-Acetyl-D-glucosamine(anhydrous)N-Acetylmuramyl-tripeptide  (periplasm)
   Genes: fig|85698.284.peg.5348 or fig|85698.284.peg.2103 or fig|85698.284.peg.4433 or fig|85698.284.peg.5497

31. Murein L,D-endopeptidase (murein3px3p) (periplasm)
   H2O + Two disacharide linked murein units, tripeptide crosslinked tripeptide (A2pm->A2pm) (middle of chain) => Two linked disacharide tripeptide murein units (uncrosslinked, middle of chain)  (periplasm)
   Genes: fig|85698.284.peg.2281 or fig|85698.284.peg.4579

32. Murein lytic transglycosylase (murein3p3p) (periplasm)
   Two linked disacharide tripeptide murein units (uncrosslinked, middle of chain) => 2 N-Acetyl-D-glucosamine(anhydrous)N-Acetylmuramyl-tripeptide  (periplasm)
   Genes: fig|85698.284.peg.5348 or fig|85698.284.peg.2103 or fig|85698.284.peg.4433 or fig|85698.284.peg.5497

Genes: fig|85698.284.peg.2585, fig|85698.284.peg.2205, fig|85698.284.peg.1962, fig|85698.284.peg.1961, fig|85698.284.peg.4006, fig|85698.284.peg.1960, fig|85698.284.peg.2488, fig|85698.284.peg.1617, fig|85698.284.peg.5622, fig|85698.284.peg.5143, fig|85698.284.peg.4615, fig|85698.284.peg.274, fig|85698.284.peg.4579, fig|85698.284.peg.5420, fig|85698.284.peg.4061, fig|85698.284.peg.5348, fig|85698.284.peg.2103, fig|85698.284.peg.4433, fig|85698.284.peg.5497, fig|85698.284.peg.2281, fig|85698.284.peg.1334, fig|85698.284.peg.6034, fig|85698.284.peg.5419, fig|85698.284.peg.5465, fig|85698.284.peg.604